Caffeine metabolism in Mycobacterium indicus pranii MTCC 9506
Subsystem of Path2Models BMID000000142069, a genome-scale metabolic model of Mycobacterium indicus pranii MTCC 9506. It holds 1 reaction and 1 gene.
The model assigns no subsystems; reactions are grouped by the KEGG pathway of their KEGG reaction, so a group may be only a fragment of its pathway. Arrows are two-way because the pipeline did not curate directions.

1. R07940 (MNXR17691_i), EC 2.3.1.5
   1,7-dimethylxanthine <-> 5-acetamido-6-formamido-3-methyluracil  (intracellular)
   Genes: MIP_00946